Pyruvate metabolism in Enterococcus faecalis T13
Subsystem of AGORA2 Enterococcus faecalis T13, a genome-scale metabolic model of Enterococcus faecalis T13, version 2.01. It holds 17 reactions and 22 genes.

- Acetaldehyde + CoA + NAD+ <-> Acetyl-CoA + H+ + NADH in the cytosol. acetaldehyde dehydrogenase (acetylating) (EC 1.2.1.10), encoded by UMI_RS06575 or UMI_RS10225.
- Acetyl-CoA + Carboxybiotin-carboxyl-carrier protein -> Holocarboxylase (biotin covalent bound to Lys residue of apoC) + Malonyl-CoA in the cytosol. Acetyl-CoA:carbon-dioxide ligase (ADP-forming) (EC 6.4.1.2), encoded by UMI_RS14670 and UMI_RS14665.
- Acetyl-CoA + CO2 + Reduced ferredoxin <-> CoA + Oxidized ferredoxin + H+ + Pyruvate in the cytosol. Pyruvate-flavodoxin oxidoreductase (EC 1.2.7.-) (EC 1.2.7.1), encoded by UMI_RS12095 or UMI_RS13435.
- CoA + Pyruvate -> Acetyl-CoA + Formate in the cytosol. pyruvate formate lyase (EC 2.3.1.54), encoded by UMI_RS10170 or UMI_RS10165.
- Acetyl-CoA + phosphate <-> Acetyl phosphate + CoA in the cytosol. phosphotransacetylase (EC 2.3.1.8), encoded by UMI_RS06820.
- Acetate + ATP <-> Acetyl phosphate + ADP in the cytosol. acetate kinase (EC 2.7.2.1), encoded by UMI_RS11580.
- D-Glyceraldehyde + H+ + NADH <-> Glycerol + NAD+ in the cytosol. alcohol dehydrogenase (glycerol) (EC 1.1.1.1), encoded by UMI_RS10270 or UMI_RS06575.
- butanol + NAD+ <-> Butanal + H+ + NADH in the cytosol. alcohol dehydrogenase (butanol) (EC 1.1.1.-), encoded by unknown gene and UMI_RS04045.
- glycerone + Phosphoenolpyruvate -> Dihydroxyacetone phosphate + Pyruvate in the cytosol. Dihydroxyacetone phosphotransferase (EC 2.7.1.121), encoded by UMI_RS09240 or UMI_RS09240 or UMI_RS09250 or UMI_RS09245.
- Dihydroxyacetone phosphate -> methylglyoxal + phosphate in the cytosol. Methylglyoxal Synthase (EC 4.2.3.3), encoded by UMI_RS06770.
- Reduced glutathione + methylglyoxal -> (R)-S-lactoylglutathionate(1-) in the cytosol. Lactoylglutathione Lyase (EC 4.4.1.5), encoded by UMI_RS08145.
- H2O + (R)-S-lactoylglutathionate(1-) -> Reduced glutathione + H+ + D-lactate in the cytosol. Hydroxyacylglutathione Hydrolase (EC 3.1.2.6), encoded by UMI_RS13050.
- H2O + (S)-lactaldehyde + NAD+ -> 2 H+ + L-lactate + NADH in the cytosol. Lactaldehyde Dehydrogenase (EC 1.2.1.22), encoded by UMI_RS04325.
- 2 Ferricytochrome c + L-lactate -> 2 Ferrocytochrome C + 2 H+ + Pyruvate in the cytosol. L-Lactate dehydrogenase, irreversible, encoded by UMI_RS04330 or UMI_RS05345.
- L-lactate + Ubiquinone-8 -> Pyruvate + Ubiquinol-8 in the cytosol. L-Lactate dehydrogenase (ubiquinone) (EC 1.1.2.3), encoded by UMI_RS04330 or UMI_RS05345.
- L-lactate + Menaquinone 8 -> Menaquinol 8 + Pyruvate in the cytosol. L-Lactate dehydrogenase (menaquinone) (EC 1.1.2.3), encoded by UMI_RS04330 or UMI_RS05345.
- L-malate + NADP+ -> CO2 + NADPH + Pyruvate in the cytosol. Malic Enzyme (NADP) (EC 1.1.1.40), encoded by UMI_RS08450.